De Novo Triacylglycerol Biosynthesis TG(15:0/18:4(6Z,9Z,12Z,15Z)/20:1(11Z)) (SMP0088965, PW089984)

Organism: Rattus norvegicus
Category: Metabolic

Reactions and transport
1. NADH + Dihydroxyacetone phosphate + Hydrogen Ion => NAD + Glycerol 3-phosphate; catalyst: Glycerol-3-phosphate dehydrogenase [NAD(+)], cytoplasmic (Gpd1l)
2. Pentadecanoyl-CoA + Glycerol 3-phosphate => Coenzyme A + LPA(15:0/0:0); catalyst: Glycerol-3-phosphate acyltransferase 2, mitochondrial (Gpat2)
3. Transport: LPA(15:0/0:0) [Mitochondrial Outer Membrane] => LPA(15:0/0:0) [Endoplasmic Reticulum Membrane]
4. LPA(15:0/0:0) + Stearidonoyl-CoA => Coenzyme A + PA(15:0/18:4(6Z,9Z,12Z,15Z)); catalyst: 1-acylglycerol-3-phosphate O-acyltransferase 1
5. Water + PA(15:0/18:4(6Z,9Z,12Z,15Z)) => DG(15:0/18:4(6Z,9Z,12Z,15Z)/0:0) + Phosphate; catalyst: Lipin 2
6. Gondoyl-CoA + DG(15:0/18:4(6Z,9Z,12Z,15Z)/0:0) => Coenzyme A + TG(15:0/18:4(6Z,9Z,12Z,15Z)/20:1(11Z)); catalyst: Diacylglycerol O-acyltransferase (Dgat1)

Linked pathways
Glycolysis via Dihydroxyacetone phosphate

Proteins
Glycerol-3-phosphate dehydrogenase [NAD(+)] (Gpd1l, D3ZAP9); Glycerol-3-phosphate acyltransferase 2, mitochondrial (Gpat2, D3ZI76); 1-acylglycerol-3-phosphate O-acyltransferase 1; Lipin 2; Diacylglycerol O-acyltransferase 1 (Dgat1, Q9ERM3)

Metabolites
Coenzyme A; DG(15:0/18:4(6Z,9Z,12Z,15Z)/0:0); Dihydroxyacetone phosphate; Glycerol 3-phosphate; Gondoyl-CoA; Hydrogen Ion; LPA(15:0/0:0); NAD; NADH; PA(15:0/18:4(6Z,9Z,12Z,15Z)); Pentadecanoyl-CoA; Phosphate; Stearidonoyl-CoA; TG(15:0/18:4(6Z,9Z,12Z,15Z)/20:1(11Z)); Water

Summary
A triglyceride (TG, triacylglycerol, TAG, or triacylglyceride) is an ester derived from glycerol and three fatty acids. Triglycerides are the main constituents of body fat in humans and other animals, as well as vegetable fat. They are also present in the blood to enable the bidirectional transference of adipose fat and blood glucose from the liver, and are a major component of human skin oils (Wikipedia). De novo biosynthesis of triglycerides is also known as the phosphatidic acid pathway, and it is mainly associated with the liver and adipose tissue. All membrane-localized enzymes are coloured dark green in the image. First, dihydroxyacetone phosphate (or glycerone phosphate) from glycolysis is used by the cytosolic enzyme glycerol-3-phosphate dehydrogenase [NAD(+)] to synthesize sn-glycerol 3-phosphate. Second, the mitochondrial outer membrane enzyme glycerol-3-phosphate acyltransferase esterifies an acyl-group to the sn-1 position of sn-glycerol 3-phosphate to form 1-acyl-sn-glycerol 3-phosphate (lysophosphatidic acid or LPA). The next three steps are localized to the endoplasmic reticulum membrane. The enzyme 1-acyl-sn-glycerol-3-phosphate acyltransferase converts LPA into phosphatidic acid (1,2-diacyl-sn-glycerol 3-phosphate) by esterifying an acyl-group to the sn-2 position of the glycerol backbone. Next, magnesium-dependent phosphatidate phosphatase catalyzes the conversion of phosphatidic acid into diacylglycerol. Last, the enzyme diacylglycerol O-acyltransferase synthesizes triacylglycerol from diacylglycerol and a fatty acyl-CoA.